One subsystem of Path2Models BMID000000141047, a genome-scale metabolic model of Bifidobacterium bifidum (strain PRL2010): 6 reactions and 7 genes.
The model assigns no subsystems; reactions are grouped by the KEGG pathway of their KEGG reaction, so a group may be only a fragment of its pathway. Arrows are two-way because the pipeline did not curate directions.

1. L-glutamate:tRNA(Glu) ligase (AMP-forming), EC 6.1.1.17, 6.1.1.24
   ATP + L-glutamate + tRNA(Glu) ⇌ diphosphate(3-) + AMP + L-glutamyl-tRNA(Glu)  (intracellular)
   Genes: BBPR_0205 or BBPR_0279 or MetaCyc_GHBC_196_MONOMER or MetaCyc_GHBC_272_MONOMER

2. Uroporphyrinogen-III carboxy-lyase, EC 4.1.1.37
   4 H(+) + uroporphyrinogen III(8-) ⇌ 4 CO(2) + coproporphyrinogen III(4-)  (intracellular)

3. coproporphyrinogen-III:S-adenosyl-L-methionine oxidoreductase(decarboxylating), EC 1.3.99.22
   2 CO(2) + 2 5'-deoxyadenosine + protoporphyrinogen(2-) + 2 L-methionine zwitterion ⇌ 2 S-adenosyl-L-methionine + coproporphyrinogen III(4-)  (intracellular)
   Genes: BBPR_0839 or MetaCyc_GHBC_807_MONOMER

4. Coproporphyrinogen:oxygen oxidoreductase(decarboxylating), EC 1.3.3.3
   2 H(+) + dioxygen + coproporphyrinogen III(4-) ⇌ 2 CO(2) + 2 H2O + protoporphyrinogen(2-)  (intracellular)
   Genes: BBPR_0839

5. protoheme ferro-lyase (protoporphyrin-forming), EC 4.99.1.1
   2 H(+) + heme b ⇌ Fe(2+) + Protoporphyrin  (intracellular)

6. Magnesium-protoporphyrin IX chelatase, EC 6.6.1.1
   H2O + ATP + Mg(2+) + Protoporphyrin ⇌ 3 H(+) + ADP + phosphate + Mg-protoporphyrin  (intracellular)
   Genes: MetaCyc_GHBC_1175_MONOMER

Genes: BBPR_0839, MetaCyc_GHBC_807_MONOMER, BBPR_0205, BBPR_0279, MetaCyc_GHBC_196_MONOMER, MetaCyc_GHBC_272_MONOMER, MetaCyc_GHBC_1175_MONOMER

Subsystem: Porphyrin and chlorophyll metabolism